Rubisco shunt in an organism or community that the file does not name
Subsystem of output_orthofinder_from_HS (PaulineGHG/aucomana), a genome-scale metabolic model of an organism or community that the file does not name. It holds 8 reactions and 12 genes.

- 2-phospho-D-glycerate ⇌ H2O + phosphoenolpyruvate in the cytosol. phosphopyruvate hydratase, encoded by LF82_0562.
- H+ + phosphoenolpyruvate + ADP → pyruvate + ATP in the cytosol. pyruvate kinase I, encoded by (LF82_1789) or (LF82_1790).
- 2-phospho-D-glycerate ⇌ 3-phospho-D-glycerate in the cytosol. 2,3-bisphosphoglycerate-dependent phosphoglycerate mutase, encoded by (LF82_0917) or (LF82_0916).
- D-sedoheptulose 7-phosphate + D-glyceraldehyde 3-phosphate ⇌ D-ribose 5-phosphate + D-xylulose 5-phosphate in the cytosol. transketolase, encoded by (LF82_586 and LF82_2271) or (LF82_2270).
- D-ribose 5-phosphate ⇌ D-ribulose 5-phosphate in the cytosol. ribose 5-phosphate isomerase A, encoded by LF82_1922.
- D-ribulose 5-phosphate ⇌ D-xylulose 5-phosphate in the cytosol. ribulose-phosphate 3-epimerase, encoded by LF82_1920.
- D-erythrose 4-phosphate + D-xylulose 5-phosphate ⇌ β-D-fructofuranose 6-phosphate + D-glyceraldehyde 3-phosphate in the cytosol. transketolase, encoded by (LF82_586 and LF82_2271) or (LF82_2270).
- D-sedoheptulose 7-phosphate + D-glyceraldehyde 3-phosphate ⇌ β-D-fructofuranose 6-phosphate + D-erythrose 4-phosphate in the cytosol. transaldolase, encoded by (LF82_2215) or (LF82_2216).

Genes: LF82_586, LF82_2271, LF82_2270, LF82_0562, LF82_0917, LF82_0916, LF82_1789, LF82_1790, LF82_1922, LF82_1920, LF82_2215, LF82_2216